One subsystem of SRR9206479.asm1 (Gibbons-Lab/2021_microbiome_course_data), a genome-scale metabolic model of an organism or community that the file does not name: 7 reactions and 6 genes.
The model file names no subsystems; reactions are grouped by the subsystem or pathway that their identifiers have in BiGG, VMH, KEGG or MetaCyc, so a group may be only a fragment of its pathway.

1. Deamino-NAD+ nucleotidohydrolase, EC 3.6.1.22, 3.6.1.9
   Deamino-NAD+ + H2O -> AMP + 2 H+ + Nicotinate D-ribonucleotide  (cytosol)
   Genes: k141_49_3

2. 5'-nucleotidase, EC 3.1.3.-, 3.1.3.5
   H2O + Nicotinate D-ribonucleotide -> Nicotinate D-ribonucleoside + Phosphate  (cytosol)
   Genes: k141_37_6

3. Nicotinate-mononucleotide adenylyltransferase, EC 6.3.5.1
   ATP + Deamino-NAD+ + L-Glutamine + H2O -> AMP + L-Glutamate + H+ + NAD+ + Diphosphate  (cytosol)
   Genes: k141_16_44 or k141_19_33

4. Nicotinamide ribonucleotide phosphohydrolase, EC 3.1.3.-, 3.1.3.5
   H2O + NMN -> Phosphate + N Ribosylnicotinamide  (cytosol)
   Genes: k141_37_6

5. Purine nucleoside phosphorylase, EC 2.4.2.1
   Phosphate + N Ribosylnicotinamide <-> H+ + Nicotinamide + Alpha-D-Ribose 1-phosphate  (cytosol)
   Genes: k141_31_23 or k141_54_24

6. NMN synthetase, EC 2.4.2.12
   H+ + Nicotinamide + 5-Phospho-alpha-D-ribose 1-diphosphate -> NMN + Diphosphate  (cytosol)

7. Nucleotide phosphatase, EC 2.4.2.1
   H+ + Nicotinate + Alpha-D-Ribose 1-phosphate -> Nicotinate D-ribonucleoside + Phosphate  (cytosol)
   Genes: k141_54_24

Genes: k141_49_3, k141_16_44, k141_19_33, k141_37_6, k141_54_24, k141_31_23

Subsystem: NAD Metabolism